Carbon metabolism - Nocardioides renjunii
KEGG pathway nrn01200
Organism: Nocardioides renjunii (Prokaryotes > Bacteria > Actinomycetota > Nocardioides)
Projected from a reference pathway through KEGG orthologs, so not all of it need apply to this organism.
Only part of this genome's gene assignments is listed here.
Class: Pathway map

Pentose phosphate pathway, oxidative phase, glucose-6P => ribulose-5P (module M00006, complete in this genome)
Step 1: beta-D-Glucose 6-phosphate => D-Glucono-1,5-lactone 6-phosphate. beta-D-Glucose 6-phosphate + NADP+ <=> D-Glucono-1,5-lactone 6-phosphate + NADPH + H+ (R02736, EC 1.1.1.363, 1.1.1.49). Catalysed by glucose-6-phosphate 1-dehydrogenase: zwf (SHK17_01845), zwf (SHK17_03055), zwf (SHK17_12065). Alternatively: beta-D-Glucose 6-phosphate + NAD+ <=> D-Glucono-1,5-lactone 6-phosphate + NADH + H+ (R10907, EC 1.1.1.363). Catalysed by glucose-6-phosphate 1-dehydrogenase: zwf.
Step 2: D-Glucono-1,5-lactone 6-phosphate => 6-Phospho-D-gluconate. D-Glucono-1,5-lactone 6-phosphate + H2O <=> 6-Phospho-D-gluconate (R02035, EC 3.1.1.31). Catalysed by 6-phosphogluconolactonase: pgl (SHK17_12075).
Step 3: 6-Phospho-D-gluconate => D-Ribulose 5-phosphate. 6-Phospho-D-gluconate + NADP+ <=> D-Ribulose 5-phosphate + CO2 + NADPH + H+ (R01528, EC 1.1.1.44). Catalysed by 6-phosphogluconate dehydrogenase: gnd (SHK17_00015). Alternatively: 6-Phospho-D-gluconate + NAD+ <=> D-Ribulose 5-phosphate + CO2 + NADH + H+ (R10221, EC 1.1.1.343). Catalysed by 6-phosphogluconate dehydrogenase: gnd.

Citrate cycle, second carbon oxidation, 2-oxoglutarate => oxaloacetate (module M00011, complete in this genome)
Step 1: 2-Oxoglutarate + Enzyme N6-(lipoyl)lysine => [Dihydrolipoyllysine-residue succinyltransferase] S-succinyldihydrolipoyllysine. Reaction R00621 then R03316 or R01700.
Step 2: [Dihydrolipoyllysine-residue succinyltransferase] S-succinyldihydrolipoyllysine => Succinyl-CoA + Enzyme N6-(dihydrolipoyl)lysine. Reaction R02570.
Step 3: Enzyme N6-(dihydrolipoyl)lysine => Enzyme N6-(lipoyl)lysine. Enzyme N6-(dihydrolipoyl)lysine + NAD+ <=> Enzyme N6-(lipoyl)lysine + NADH + H+ (R07618, EC 1.8.1.4). Catalysed by dihydrolipoyl dehydrogenase: lpdA (SHK17_05135), lpdA (SHK17_08530).
Step 4: Succinyl-CoA <=> Succinate. ATP + Succinate + CoA <=> ADP + Orthophosphate + Succinyl-CoA (R00405, EC 6.2.1.5). Catalysed by succinyl-CoA synthetase alpha subunit: sucD (SHK17_04775); succinyl-CoA synthetase beta subunit: sucC (SHK17_04770).
Step 5: Succinate <=> Fumarate. Quinone + Succinate <=> Hydroquinone + Fumarate (R02164, EC 1.3.5.1). Catalysed by succinate dehydrogenase flavoprotein subunit: SHK17_04885, SHK17_04900; succinate dehydrogenase cytochrome b subunit: SHK17_04890.
Step 6: Fumarate <=> (S)-Malate. (S)-Malate <=> Fumarate + H2O (R01082, EC 4.2.1.2). Catalysed by fumarate hydratase, class I: SHK17_16345.
Step 7: (S)-Malate <=> Oxaloacetate. (S)-Malate + NAD+ <=> Oxaloacetate + NADH + H+ (R00342, EC 1.1.1.37). Catalysed by malate dehydrogenase: SHK17_04820.

Glycolysis, core module involving three-carbon compounds (module M00002, complete in this genome)
Step 1: Glycerone phosphate <=> D-Glyceraldehyde 3-phosphate. D-Glyceraldehyde 3-phosphate <=> Glycerone phosphate (R01015, EC 5.3.1.1). Catalysed by triosephosphate isomerase (TIM): tpiA (SHK17_12095).
Step 2: D-Glyceraldehyde 3-phosphate <=> 3-Phospho-D-glyceroyl phosphate. D-Glyceraldehyde 3-phosphate + Orthophosphate + NAD+ <=> 3-Phospho-D-glyceroyl phosphate + NADH + H+ (R01061, EC 1.2.1.12). Catalysed by glyceraldehyde 3-phosphate dehydrogenase (phosphorylating): gap (SHK17_12105).
Step 3: 3-Phospho-D-glyceroyl phosphate <=> 3-Phospho-D-glycerate. Reaction R01512.
Step 4: 3-Phospho-D-glycerate <=> 2-Phospho-D-glycerate. Reaction R01518.
Step 5: 2-Phospho-D-glycerate <=> Phosphoenolpyruvate. 2-Phospho-D-glycerate <=> Phosphoenolpyruvate + H2O (R00658, EC 4.2.1.11). Catalysed by enolase 1/2/3: eno (SHK17_16710).
Step 6: Phosphoenolpyruvate => Pyruvate. ATP + Pyruvate <=> ADP + Phosphoenolpyruvate (R00200, EC 2.7.1.40). Catalysed by pyruvate kinase: pyk (SHK17_09080).

Pentose phosphate pathway, non-oxidative phase, fructose-6P => ribose-5P (module M00007, complete in this genome)
Step 1: D-Fructose 6-phosphate + D-Glyceraldehyde 3-phosphate <=> D-Erythrose 4-phosphate + D-Xylulose 5-phosphate (R01067, EC 2.2.1.1). Catalysed by transketolase: tkt (SHK17_12050).
Step 2: D-Erythrose 4-phosphate + D-Fructose 6-phosphate <=> Sedoheptulose 7-phosphate + D-Glyceraldehyde 3-phosphate. Sedoheptulose 7-phosphate + D-Glyceraldehyde 3-phosphate <=> D-Erythrose 4-phosphate + D-Fructose 6-phosphate (R08575, EC 2.2.1.2). Catalysed by transaldolase: tal (SHK17_12055).
Step 3: Sedoheptulose 7-phosphate + D-Glyceraldehyde 3-phosphate <=> D-Ribose 5-phosphate + D-Xylulose 5-phosphate (R01641, EC 2.2.1.1). Catalysed by transketolase: tkt.
Step 4: D-Xylulose 5-phosphate <=> D-Ribulose 5-phosphate. D-Ribulose 5-phosphate <=> D-Xylulose 5-phosphate (R01529, EC 5.1.3.1). Catalysed by ribulose-phosphate 3-epimerase: rpe (SHK17_09790).
Step 5: D-Ribulose 5-phosphate <=> D-Ribose 5-phosphate. Reaction R01056.

Entner-Doudoroff pathway, glucose-6P => glyceraldehyde-3P + pyruvate (module M00008, complete in this genome)
Step 1: beta-D-Glucose 6-phosphate => D-Glucono-1,5-lactone 6-phosphate. Reaction R02736 (zwf), as in step 1 of module M00006.
Step 2: D-Glucono-1,5-lactone 6-phosphate => 6-Phospho-D-gluconate. Reaction R02035 (pgl), as in step 2 of module M00006.
Step 3: 6-Phospho-D-gluconate => 2-Dehydro-3-deoxy-6-phospho-D-gluconate. 6-Phospho-D-gluconate <=> 2-Dehydro-3-deoxy-6-phospho-D-gluconate + H2O (R02036, EC 4.2.1.12). Catalysed by phosphogluconate dehydratase: edd (SHK17_01840).
Step 4: 2-Dehydro-3-deoxy-6-phospho-D-gluconate <=> D-Glyceraldehyde 3-phosphate + Pyruvate (R05605, EC 4.1.2.14). Catalysed by 2-dehydro-3-deoxyphosphogluconate aldolase / (4S)-4-hydroxy-2-oxoglutarate aldolase: eda (SHK17_01835), eda (SHK17_06095).

Glycine cleavage system (module M00621, complete in this genome)
Step 1: Glycine + Lipoylprotein <=> [Protein]-S8-aminomethyldihydrolipoyllysine + CO2 (R03425, EC 1.4.4.2). Catalysed by glycine cleavage system P protein (glycine dehydrogenase): gcvP (SHK17_10295).
Step 2: [Protein]-S8-aminomethyldihydrolipoyllysine + Tetrahydrofolate <=> Dihydrolipoylprotein + 5,10-Methylenetetrahydrofolate + Ammonia (R04125, EC 2.1.2.10). Catalysed by glycine cleavage system T protein (aminomethyltransferase): gcvT (SHK17_08545).
Step 3: Dihydrolipoylprotein => Lipoylprotein. Dihydrolipoylprotein + NAD+ <=> Lipoylprotein + NADH + H+ (R03815, EC 1.8.1.4). Catalysed by dihydrolipoyl dehydrogenase: lpdA.
Step 4: From the substrate of step 2: Glycine + Tetrahydrofolate => Ammonia + 5,10-Methylenetetrahydrofolate. Glycine + Tetrahydrofolate + NAD+ <=> 5,10-Methylenetetrahydrofolate + Ammonia + CO2 + NADH + H+ (R01221, EC 1.4.1.27). Catalysed by glycine cleavage system P protein (glycine dehydrogenase): gcvP; dihydrolipoyl dehydrogenase: lpdA; glycine cleavage system T protein (aminomethyltransferase): gcvT; glycine cleavage system H protein: gcvH (SHK17_10320).

Serine biosynthesis, glycerate-3P => serine (module M00020, complete in this genome)
Step 1: 3-Phospho-D-glycerate => 3-Phosphonooxypyruvate. 3-Phospho-D-glycerate + NAD+ <=> 3-Phosphonooxypyruvate + NADH + H+ (R01513, EC 1.1.1.95). Catalysed by D-3-phosphoglycerate dehydrogenase / 2-oxoglutarate reductase: serA (SHK17_14465).
Step 2: 3-Phosphonooxypyruvate => O-Phospho-L-serine. O-Phospho-L-serine + 2-Oxoglutarate <=> 3-Phosphonooxypyruvate + L-Glutamate (R04173, EC 2.6.1.52). Catalysed by phosphoserine aminotransferase: serC (SHK17_17970).
Step 3: O-Phospho-L-serine => L-Serine. O-Phospho-L-serine + H2O <=> L-Serine + Orthophosphate (R00582, EC 3.1.3.3). Catalysed by phosphoserine phosphatase: serB (SHK17_11810).

Citrate cycle, first carbon oxidation, oxaloacetate => 2-oxoglutarate (module M00010, complete in this genome)
Step 1: Oxaloacetate + Acetyl-CoA <=> Citrate. Citrate + CoA <=> Acetyl-CoA + H2O + Oxaloacetate (R00351, EC 2.3.3.1). Catalysed by citrate synthase: SHK17_17950.
Step 2: Citrate => Isocitrate. Citrate <=> cis-Aconitate + H2O (R01325, EC 4.2.1.3). Catalysed by aconitate hydratase A / 2-methylisocitrate dehydratase: SHK17_09545. Then: Isocitrate <=> cis-Aconitate + H2O (R01900, EC 4.2.1.3). Catalysed by aconitate hydratase A / 2-methylisocitrate dehydratase: SHK17_09545. Alternatively: Citrate <=> Isocitrate (R01324, EC 4.2.1.3). Catalysed by aconitate hydratase A / 2-methylisocitrate dehydratase: SHK17_09545.
Step 3: Isocitrate => 2-Oxoglutarate. Reaction R01899 then R00268 or R00267 or R00709.

Reductive pentose phosphate cycle (Calvin cycle) (module M00165, partly present)
Step 1: CO2 + D-Ribulose 1,5-bisphosphate => 3-Phospho-D-glycerate. Reaction R00024.
Step 2: 3-Phospho-D-glycerate <=> 3-Phospho-D-glyceroyl phosphate. Reaction R01512.
Step 3: 3-Phospho-D-glyceroyl phosphate <=> D-Glyceraldehyde 3-phosphate. Reaction R01061 (gap), as in step 2 of module M00002.
Step 4: D-Glyceraldehyde 3-phosphate <=> Glycerone phosphate. Reaction R01015 (tpiA), as in step 1 of module M00002.
Step 5: D-Glyceraldehyde 3-phosphate + Glycerone phosphate <=> D-Fructose 1,6-bisphosphate. D-Fructose 1,6-bisphosphate <=> Glycerone phosphate + D-Glyceraldehyde 3-phosphate (R01068, EC 4.1.2.13). Catalysed by fructose-bisphosphate aldolase, class II: fbaA (SHK17_18785).
Step 6: D-Fructose 1,6-bisphosphate => D-Fructose 6-phosphate. D-Fructose 1,6-bisphosphate + H2O <=> D-Fructose 6-phosphate + Orthophosphate (R00762, EC 3.1.3.11). Catalysed by fructose-1,6-bisphosphatase II: glpX (SHK17_16245).
Step 7: D-Fructose 6-phosphate + D-Glyceraldehyde 3-phosphate <=> D-Erythrose 4-phosphate + D-Xylulose 5-phosphate. Reaction R01067 (tkt), as in step 1 of module M00007.
Step 8: D-Erythrose 4-phosphate + Glycerone phosphate => Sedoheptulose 1,7-bisphosphate. Sedoheptulose 1,7-bisphosphate <=> Glycerone phosphate + D-Erythrose 4-phosphate (R01829, EC 4.1.2.13). Catalysed by fructose-bisphosphate aldolase, class II: fbaA.
Step 9: From the product of step 7: D-Erythrose 4-phosphate + D-Fructose 6-phosphate <=> Sedoheptulose 7-phosphate + D-Glyceraldehyde 3-phosphate. Reaction R08575 (tal), as in step 2 of module M00007.
Step 10: From the product of step 8: Sedoheptulose 1,7-bisphosphate => Sedoheptulose 7-phosphate. Reaction R01845.
Step 11: Sedoheptulose 7-phosphate + D-Glyceraldehyde 3-phosphate <=> D-Ribose 5-phosphate + D-Xylulose 5-phosphate. Reaction R01641 (tkt), as in step 3 of module M00007.
Step 12: D-Ribose 5-phosphate <=> D-Ribulose 5-phosphate. Reaction R01056.
Step 13: From the product of step 11: D-Xylulose 5-phosphate <=> D-Ribulose 5-phosphate. Reaction R01529 (rpe), as in step 4 of module M00007.
Step 14: D-Ribulose 5-phosphate => D-Ribulose 1,5-bisphosphate. Reaction R01523.

Further reactions
3-Hydroxypropionyl-CoA => Propenoyl-CoA. 3-Hydroxypropionyl-CoA <=> Propenoyl-CoA + H2O (R03045, EC 4.2.1.17). Catalysed by 3-hydroxyacyl-CoA dehydrogenase / enoyl-CoA hydratase / 3-hydroxybutyryl-CoA epimerase: SHK17_20180.
(S)-Methylmalonyl-CoA => (R)-Methylmalonyl-CoA. (R)-Methylmalonyl-CoA <=> (S)-Methylmalonyl-CoA (R02765, EC 5.1.99.1). Catalysed by methylmalonyl-CoA/ethylmalonyl-CoA epimerase: mce (SHK17_06900).
Crotonoyl-CoA <=> (S)-3-Hydroxybutanoyl-CoA. (S)-3-Hydroxybutanoyl-CoA <=> Crotonoyl-CoA + H2O (R03026, EC 4.2.1.17). Catalysed by 3-hydroxyacyl-CoA dehydrogenase / enoyl-CoA hydratase / 3-hydroxybutyryl-CoA epimerase: SHK17_20180.
(S)-3-Hydroxybutanoyl-CoA <=> Acetoacetyl-CoA. (S)-3-Hydroxybutanoyl-CoA + NAD+ <=> Acetoacetyl-CoA + NADH + H+ (R01975, EC 1.1.1.35). Catalysed by 3-hydroxyacyl-CoA dehydrogenase / enoyl-CoA hydratase / 3-hydroxybutyryl-CoA epimerase: SHK17_20180.
Acetoacetyl-CoA <=> Acetyl-CoA. 2 Acetyl-CoA <=> CoA + Acetoacetyl-CoA (R00238, EC 2.3.1.9). Catalysed by acetyl-CoA C-acetyltransferase: SHK17_09640, SHK17_20185.
(2S)-Ethylmalonyl-CoA <=> (2R)-Ethylmalonyl-CoA (R09979, EC 5.1.99.1). Catalysed by methylmalonyl-CoA/ethylmalonyl-CoA epimerase: mce.
Pyruvate => Phosphoenolpyruvate. ATP + Pyruvate + Orthophosphate <=> AMP + Phosphoenolpyruvate + Diphosphate (R00206, EC 2.7.9.1). Catalysed by pyruvate, orthophosphate dikinase: ppdK (SHK17_06935).
alpha-D-Glucose 6-phosphate <=> D-Fructose 6-phosphate (R13199, EC 5.3.1.9). Catalysed by glucose-6-phosphate isomerase: pgi (SHK17_12060).
Glyoxylate + L-Glutamate => 2-Oxoglutarate + Glycine. Glycine + 2-Oxoglutarate <=> Glyoxylate + L-Glutamate (R00372, EC 2.6.1.44). Catalysed by alanine-glyoxylate transaminase / serine-glyoxylate transaminase / serine-pyruvate transaminase: SHK17_14060.
Glyoxylate => Glycine. L-Alanine + Glyoxylate <=> Pyruvate + Glycine (R00369, EC 2.6.1.44). Catalysed by alanine-glyoxylate transaminase / serine-glyoxylate transaminase / serine-pyruvate transaminase: SHK17_14060.
Glycine => L-Serine. 5,10-Methylenetetrahydrofolate + Glycine + H2O <=> Tetrahydrofolate + L-Serine (R00945, EC 2.1.2.1). Catalysed by glycine hydroxymethyltransferase: SHK17_08885.
L-Serine + Glyoxylate <=> Hydroxypyruvate + Glycine (R00588, EC 2.6.1.45). Catalysed by alanine-glyoxylate transaminase / serine-glyoxylate transaminase / serine-pyruvate transaminase: SHK17_14060.
Acetyl phosphate <=> Acetyl-CoA. Acetyl-CoA + Orthophosphate <=> CoA + Acetyl phosphate (R00230, EC 2.3.1.8). Catalysed by phosphate acetyltransferase: pta (SHK17_08335).
Acetate => Acetyl-CoA. ATP + Acetate + CoA <=> AMP + Diphosphate + Acetyl-CoA (R00235, EC 6.2.1.1). Catalysed by acetyl-CoA synthetase: acs (SHK17_01485).
Propanoyl-CoA => Propenoyl-CoA. Propanoyl-CoA + Oxygen <=> Propenoyl-CoA + Hydrogen peroxide (R12356, EC 1.3.3.6). Catalysed by acyl-CoA oxidase: SHK17_02290.
3-Oxopropanoate => Acetyl-CoA. 3-Oxopropanoate + CoA + NAD+ <=> Acetyl-CoA + CO2 + NADH + H+ (R00705, EC 1.2.1.18, 1.2.1.27). Catalysed by malonate-semialdehyde dehydrogenase (acetylating) / methylmalonate-semialdehyde dehydrogenase: SHK17_00730.
3-Oxopropanoate => Acetyl-CoA. 3-Oxopropanoate + CoA + NADP+ <=> Acetyl-CoA + CO2 + NADPH + H+ (R00706, EC 1.2.1.18). Catalysed by malonate-semialdehyde dehydrogenase (acetylating) / methylmalonate-semialdehyde dehydrogenase: SHK17_00730.
(Z)-But-2-ene-1,2,3-tricarboxylate <=> (2S,3R)-3-Hydroxybutane-1,2,3-tricarboxylate. (2S,3R)-3-Hydroxybutane-1,2,3-tricarboxylate <=> (Z)-But-2-ene-1,2,3-tricarboxylate + H2O (R04425, EC 4.2.1.99). Catalysed by aconitate hydratase A / 2-methylisocitrate dehydratase: SHK17_09545.
Pyruvate => Acetyl-CoA. Pyruvate + CoA + NAD+ <=> Acetyl-CoA + CO2 + NADH + H+ (R00209, EC 1.2.1.104). Catalysed by dihydrolipoyl dehydrogenase: lpdA.
Butanoyl-CoA => Crotonoyl-CoA. Butanoyl-CoA + FAD <=> FADH2 + Crotonoyl-CoA (R01175, EC 1.3.3.6). Catalysed by acyl-CoA oxidase: SHK17_02290.
Crotonoyl-CoA => Butanoyl-CoA. Butanoyl-CoA + NADP+ <=> Crotonoyl-CoA + NADPH + H+ (R09738, EC 1.3.1.86). Catalysed by crotonyl-CoA reductase: ccrA (SHK17_06895).
2-Oxoglutarate => Succinyl-CoA. 2-Oxoglutarate + CoA + NAD+ <=> Succinyl-CoA + CO2 + NADH + H+ (R08549, EC 1.2.1.105). Catalysed by dihydrolipoyl dehydrogenase: lpdA.
alpha-D-Glucose 6-phosphate <=> beta-D-Fructose 6-phosphate (R02740, EC 5.3.1.9). Catalysed by glucose-6-phosphate isomerase: pgi.
Ammonia => Carbamoyl phosphate. ATP + Ammonia + HCO3- <=> ADP + Carbamoyl phosphate + H2O (R00150, EC 2.7.2.2). Catalysed by carbamate kinase: arcC (SHK17_05875).
Formate => CO2. Formate + NAD+ <=> H+ + CO2 + NADH (R00519, EC 1.17.1.9). Catalysed by formate dehydrogenase major subunit: fdh (SHK17_00380).
D-Gluconic acid => 6-Phospho-D-gluconate. ATP + D-Gluconic acid <=> ADP + 6-Phospho-D-gluconate (R01737, EC 2.7.1.12). Catalysed by gluconokinase: SHK17_17270.

Modules complete in this genome
Serine biosynthesis, glycerate-3P => serine (M00020)
Citrate cycle, first carbon oxidation, oxaloacetate => 2-oxoglutarate (M00010)
Citrate cycle, second carbon oxidation, 2-oxoglutarate => oxaloacetate (M00011)
Glycolysis, core module involving three-carbon compounds (M00002)
Pentose phosphate pathway, oxidative phase, glucose-6P => ribulose-5P (M00006)
Pentose phosphate pathway, non-oxidative phase, fructose-6P => ribose-5P (M00007)
Entner-Doudoroff pathway, glucose-6P => glyceraldehyde-3P + pyruvate (M00008)
Glycine cleavage system (M00621)
Phosphate acetyltransferase-acetate kinase pathway, acetyl-CoA => acetate (M00579)
